One subsystem of output (mishakula-group/BioEMMA_article), a genome-scale metabolic model of an organism or community that the file does not name: 3 reactions and 3 genes.

1. L-Leucine:2-oxoglutarate aminotransferase, EC 2.6.1.6, 2.6.1.42
   2-Oxoglutarate + L-Leucine <=> L-Glutamate + 4MOP  (cytosol)
   Genes: BJKHBEAE_00475 or BJKHBEAE_01739 or BJKHBEAE_03046

2. L-Valine:2-oxoglutarate aminotransferase, EC 2.6.1.6, 2.6.1.42
   2-Oxoglutarate + L-Valine <=> L-Glutamate + 3-Methyl-2-oxobutanoate  (cytosol)
   Genes: BJKHBEAE_00475 or BJKHBEAE_01739 or BJKHBEAE_03046

3. L-Isoleucine:2-oxoglutarate aminotransferase, EC 2.6.1.6, 2.6.1.42
   2-Oxoglutarate + L-Isoleucine <=> L-Glutamate + 3MOP  (cytosol)
   Genes: BJKHBEAE_00475 or BJKHBEAE_01739 or BJKHBEAE_03046

Subsystem: L-valine degradation III (oxidative Stickland reaction)